Glucosinolate biosynthesis in Kingella kingae KK12
Subsystem of 1305786.3 (emmamglass/ProbioticsAndWomensHealth), a genome-scale metabolic model of Kingella kingae KK12. It holds 6 reactions and 1 gene.
The model file names no subsystems; reactions are grouped by the subsystem or pathway that their identifiers have in BiGG, VMH, KEGG or MetaCyc, so a group may be only a fragment of its pathway.
Gene identifiers with a prefix, such as kki:KKKWG1_1995, appear to be sequence matches in KEGG and can belong to other species.

1. 2-(2'-methylthio)ethylmalate hydroxymutase (rxn13975_c), EC 5.4.4.-
   2-(2'-Methylthio)ethylmalate ⇌ 3-(2'-Methylthio)ethylmalate  (cytosol)
   Genes: kki:KKKWG1_1995

2. 2-(3'-methylthio)heptylmalate hydroxymutase (rxn14156_c), EC 5.4.4.-
   2-(7'-Methylthio)heptylmalate ⇌ 3-(7'-Methylthio)heptylmalate  (cytosol)
   Genes: kki:KKKWG1_1995

3. 2-(3'-methylthio)butylmalate hydroxymutase (rxn14059_c), EC 5.4.4.-
   2-(4'-Methylthio)butylmalate ⇌ 3-(4'-Methylthio)butylmalate  (cytosol)
   Genes: kki:KKKWG1_1995

4. 2-(3'-methylthio)pentylmalate hydroxymutase (rxn14278_c), EC 5.4.4.-
   2-(5'-Methylthio)pentylmalate ⇌ 3-(5'-Methylthio)pentylmalate  (cytosol)
   Genes: kki:KKKWG1_1995

5. 2-(3'-methylthio)hexylmalate hydroxymutase (rxn13995_c), EC 5.4.4.-
   2-(6'-Methylthio)hexylmalate ⇌ 3-(6'-Methylthio)hexylmalate  (cytosol)
   Genes: kki:KKKWG1_1995

6. 2-(3'-methylthio)propylmalate hydroxymutase (rxn14248_c), EC 5.4.4.-
   2-(3'-Methylthio)propylmalate ⇌ 3-(3'-Methylthio)propylmalate  (cytosol)
   Genes: kki:KKKWG1_1995